Taurine and hypotaurine metabolism in Shewanella baltica (strain OS155 / ATCC BAA-1091)
Subsystem of Path2Models BMID000000141634, a genome-scale metabolic model of Shewanella baltica (strain OS155 / ATCC BAA-1091). It holds 7 reactions and 17 genes.
The model assigns no subsystems; reactions are grouped by the KEGG pathway of their KEGG reaction, so a group may be only a fragment of its pathway. Arrows are two-way because the pipeline did not curate directions.

1. L-Alanine:NAD+ oxidoreductase (deaminating) (MNXR621_i), EC 1.4.1.1
   H2O + L-alanine zwitterion + NAD(+) <-> H(+) + NADH(2-) + NH4(+) + pyruvate  (intracellular)
   Genes: Sbal_2154 or Sbal_2235 or Sbal_4027 or Sbal_4521 or MetaCyc_GCTA_2195_MONOMER

2. L-glutamate:NAD+ oxidoreductase (deaminating) (MNXR32818_i), EC 1.4.1.2, 1.4.1.3, 1.4.1.4
   H2O + NAD(+) + L-glutamate <-> H(+) + NADH(2-) + NH4(+) + 2-oxoglutarate  (intracellular)
   Genes: Sbal_2440 or Sbal_1177 or Sbal_1178 or Sbal_2067 or MetaCyc_GCTA_2492_MONOMER

3. acetyl-CoA:phosphate acetyltransferase (MNXR4502_i), EC 2.3.1.8
   CoA + acetyl phosphate(2-) <-> acetyl-CoA(4-) + phosphate  (intracellular)
   Genes: Sbal_2675 or MetaCyc_GCTA_2746_MONOMER

4. 3-Sulfo-L-alanine carboxy-lyase (taurine-forming) (MNXR3211_i), EC 4.1.1.-, 4.1.1.15, 4.1.1.29
   H(+) + L-cysteate(1-) <-> CO(2) + taurine  (intracellular)
   Genes: Sbal_1574

5. 3-Sulfino-L-alanine carboxy-lyase (MNXR215_i), EC 4.1.1.15, 4.1.1.29
   H(+) + 3-sulfino-L-alanine <-> CO(2) + hypotaurine zwitterion  (intracellular)
   Genes: Sbal_1574

6. (5-L-glutamyl)-peptide:taurine 5-glutamyltransferase (MNXR59275_i), EC 2.3.2.2
   taurine + (5-L-Glutamyl)-peptide <-> a peptide + 5-Glutamyl-taurine  (intracellular)
   Genes: Sbal_0604 or Sbal_2620

7. ATP:acetate phosphotransferase (MNXR390_i), EC 2.7.2.1, 2.7.2.15
   acetyl phosphate(2-) + ADP <-> acetate + ATP  (intracellular)
   Genes: Sbal_2674 or MetaCyc_GCTA_2745_MONOMER

Genes: Sbal_2154, Sbal_2235, Sbal_4027, Sbal_4521, MetaCyc_GCTA_2195_MONOMER, Sbal_2440, Sbal_1177, Sbal_1178, Sbal_2067, MetaCyc_GCTA_2492_MONOMER, Sbal_2675, MetaCyc_GCTA_2746_MONOMER, Sbal_1574, Sbal_0604, Sbal_2620, Sbal_2674, MetaCyc_GCTA_2745_MONOMER